# Cardiolipin Biosynthesis CL(i-12:0/i-17:0/22:0/23:0) (SMP0455476, PW473441)

Organism: Homo sapiens
Category: Metabolite Pathway / Metabolic

## Description
Cardiolipin (CL) is an important component of the inner mitochondrial membrane where it constitutes about 20% of the total lipid composition. It is essential for the optimal function of numerous enzymes that are involved in mitochondrial energy metabolism (Wikipedia). Cardiolipin biosynthesis occurs mainly in the mitochondria, but there also exists an alternative synthesis route for CDP-diacylglycerol that takes place in the endoplasmic reticulum. This second route may supplement this pathway. All membrane-localized enzymes are coloured dark green in the image. First, dihydroxyacetone phosphate (or glycerone phosphate) from glycolysis is used by the cytosolic enzyme glycerol-3-phosphate dehydrogenase [NAD(+)] to synthesize sn-glycerol 3-phosphate. Second, the mitochondrial outer membrane enzyme glycerol-3-phosphate acyltransferase esterifies an acyl-group to the sn-1 position of sn-glycerol 3-phosphate to form 1-acyl-sn-glycerol 3-phosphate (lysophosphatidic acid or LPA). Third, the enzyme 1-acyl-sn-glycerol-3-phosphate acyltransferase converts LPA into phosphatidic acid (PA or 1,2-diacyl-sn-glycerol 3-phosphate) by esterifying an acyl-group to the sn-2 position of the glycerol backbone. PA is then transferred to the inner mitochondrial membrane to continue cardiolipin synthesis. Fourth, magnesium-dependent phosphatidate cytidylyltransferase catalyzes the conversion of PA into CDP-diacylglycerol. Fifth, CDP-diacylglycerol--glycerol-3-phosphate 3-phosphatidyltransferase synthesizes phosphatidylglycerophosphate (PGP). Sixth, phosphatidylglycerophosphatase and protein-tyrosine phosphatase dephosphorylates PGP to form phosphatidylglycerol (PG). Last, cardiolipin synthase catalyzes the synthesis of cardiolipin by transferring a phosphatidyl group from a second CDP-diacylglycerol to PG. It requires a divalent metal cation cofactor.

## Reactions among these elements
1. Dihydroxyacetone phosphate + NADH => Glycerol 3-phosphate + NAD; enzyme: Glycerol-3-phosphate dehydrogenase [NAD(+)], cytoplasmic (GPD1)
2. Isododecanoyl-CoA + Glycerol 3-phosphate => Coenzyme A + LysoPA(i-12:0/0:0); enzyme: Glycerol-3-phosphate acyltransferase (GPAM)
3. LysoPA(i-12:0/0:0) + Isoheptadecanoyl-CoA => PA(i-12:0/i-17:0) + Coenzyme A; enzyme: 1-Acyl-sn-glycerol-3-phosphate acyltransferase epsilon (AGPAT5)
4. Cytidine triphosphate + PA(i-12:0/i-17:0) => Pyrophosphate + CDP-DG(i-12:0/i-17:0); enzyme: Phosphatidate cytidylyltransferase 2 (CDS2)
5. CDP-DG(i-12:0/i-17:0) + Glycerol 3-phosphate => PGP(i-12:0/i-17:0) + Cytidine monophosphate; enzyme: CDP-diacylglycerol--glycerol-3-phosphate 3-phosphatidyltransferase, mitochondrial (PGS1)

## Proteins
Glycerol-3-phosphate dehydrogenase [NAD(+)], cytoplasmic (GPD1, P21695); 1-Acyl-sn-glycerol-3-phosphate acyltransferase epsilon (AGPAT5, Q9NUQ2); Phosphatidate cytidylyltransferase 2 (CDS2, O95674); CDP-diacylglycerol--glycerol-3-phosphate 3-phosphatidyltransferase, mitochondrial (PGS1, Q32NB8); Phosphatidylglycerophosphatase and protein-tyrosine phosphatase 1 (PTPMT1, Q8WUK0); Cardiolipin synthase (CRLS1, Q9UJA2); Glycerol-3-phosphate acyltransferase

## Genes in the diagram
GPAM

## Metabolites
CDP-DG(i-12:0/i-17:0); Coenzyme A; Cytidine monophosphate; Cytidine triphosphate; Dihydroxyacetone phosphate; Glycerol 3-phosphate; Hydrogen Ion; Isododecanoyl-CoA; Isoheptadecanoyl-CoA; LysoPA(i-12:0/0:0); NAD; NADH; PA(i-12:0/i-17:0); PG(16:0/16:0); PGP(i-12:0/i-17:0); Phosphate; Pyrophosphate; Water

## References
PMID 16678169, PMID 21173190, PMID 22409430, PMID 18238778, PMID 16460752, PMID 24549054, PMID 7772607, PMID 14702039, PMID 17974005